Sphingolipid metabolism in Saccharomyces cerevisiae S288C
Subsystem of The Consensus Genome-Scale Metabolic Model of Yeast (vttresearch/Comp2GPR), a genome-scale metabolic model of Saccharomyces cerevisiae S288C. It holds 88 reactions and 9 genes.

1. IPS phospholipase C, EC 3.1.4.-
   H2O + mannosylinositol phosphorylceramide A (C24) => ceramide-1 (C24) + mannose-1D-myo-inositol 1-phosphate  (endoplasmic reticulum)
   Evidence: PMID 11006294, 18296751

2. ceramide-1 hydroxylase (24C), EC 1.-.-.-
   ceramide-1 (C24) + H+ + NADPH + oxygen => ceramide-2 (C24) + H2O + NADP(+)  (endoplasmic reticulum)
   Evidence: PMID 18296751, 9368039

3. ceramide-3 synthase (24C), EC 1.-.-.-
   ceramide-2 (C24) + H+ + NADPH + oxygen => ceramide-3 (C24) + H2O + NADP(+)  (endoplasmic reticulum)
   Evidence: PMID 18296751, 9368039

4. ceramide-4 synthase (24C), EC 1.-.-.-
   ceramide-3 (C24) + H+ + NADPH + oxygen => ceramide-4 (C24) + H2O + NADP(+)  (endoplasmic reticulum)
   Evidence: PMID 18296751, 9368039

5. dihydroceramidase, EC 3.5.1.-
   ceramide-2 (C24) + H2O => lignoceric acid + phytosphingosine  (endoplasmic reticulum)
   Evidence: PMID 10900202, 18296751
   Note: model.S(611,299) curated (PR #222)

6. dihydroceramidase, EC 3.5.1.-
   lignoceric acid + sphinganine <=> ceramide-1 (C24) + H2O  (endoplasmic reticulum)
   Genes: YDC1
   Evidence: PMID 10900202, 18296751
   Note: model.S(611,297) curated (PR #222)

7. ceramide-1 hydroxylase (24C), EC 1.-.-.-
   ceramide-1 (C24) + H+ + NADPH + oxygen => ceramide-2' (C24) + H2O + NADP(+)  (endoplasmic reticulum)
   Evidence: PMID 18296751, 9368039

8. phytoceramidase, EC 3.5.1.-
   lignoceric acid + phytosphingosine => ceramide-2 (C24) + H2O  (endoplasmic reticulum)
   Evidence: PMID 10702247, 18296751
   Note: model.S(611,708) curated (PR #222)

9. ceramide-2 synthase (24C), EC 2.3.1.24
   phytosphingosine + tetracosanoyl-CoA => ceramide-2 (C24) + CoA + H+  (endoplasmic reticulum)
   Genes: LAG1 or LAC1
   Evidence: PMID 11387200, 15692566, 18296751

10. ceramide-2 synthase (26C), EC 2.3.1.24
   hexacosanoyl-CoA + phytosphingosine => ceramide-2 (C26) + CoA + H+  (endoplasmic reticulum)
   Genes: LAG1 or LAC1
   Evidence: PMID 11387200, 15692566, 18296751
   Note: MetaNetX ID curated (PR #220) | alternative MetaNetX ID MNXR110323 (PR #220)

11. ceramide-3 synthase (26C), EC 1.-.-.-
   ceramide-2 (C26) + H+ + NADPH + oxygen => ceramide-3 (C26) + H2O + NADP(+)  (endoplasmic reticulum)
   Evidence: PMID 18296751, 9368039

12. ceramide-4 synthase (26C), EC 1.-.-.-
   ceramide-3 (C26) + H+ + NADPH + oxygen => ceramide-4 (C26) + H2O + NADP(+)  (endoplasmic reticulum)
   Evidence: PMID 18296751, 9368039

13. dihydroceramidase, EC 3.5.1.-
   ceramide-2 (C26) + H2O => cerotic acid + phytosphingosine  (endoplasmic reticulum)
   Evidence: PMID 10900202, 18296751
   Note: model.S(611,300) curated (PR #222)

14. dihydroceramidase, EC 3.5.1.-
   cerotic acid + sphinganine <=> ceramide-1 (C26) + H2O  (endoplasmic reticulum)
   Evidence: PMID 10900202, 18296751
   Note: model.S(611,298) curated (PR #222)

15. ceramide-1 hydroxylase (26C), EC 1.-.-.-
   ceramide-1 (C26) + H+ + NADPH + oxygen => ceramide-2 (C26) + H2O + NADP(+)  (endoplasmic reticulum)
   Evidence: PMID 18296751, 9368039

16. ceramide-1 hydroxylase (26C), EC 1.-.-.-
   ceramide-1 (C26) + H+ + NADPH + oxygen => ceramide-2' (C26) + H2O + NADP(+)  (endoplasmic reticulum)
   Evidence: PMID 18296751, 9368039

17. sphingolipid long chain base kinase (phytosphingosine), EC 2.7.1.91
   ATP + phytosphingosine => ADP + H+ + phytosphingosine 1-phosphate  (endoplasmic reticulum)
   Genes: LCB4
   Evidence: PMID 18296751, 9677363

18. Phytosphingosine phosphate lyase, EC 4.1.2.27
   phytosphingosine 1-phosphate => 2-hydroxyhexadecanal + O-phosphoethanolamine  (endoplasmic reticulum)
   Genes: DPL1
   Evidence: PMID 18296751, 9334171

19. sphingoid base-phosphate phosphatase (phytosphingosine 1-phosphate), EC 3.1.3.-
   H2O + phytosphingosine 1-phosphate => phosphate + phytosphingosine  (endoplasmic reticulum)
   Genes: LCB3 or YSR3
   Evidence: PMID 18296751, 9353337, 9419344

20. IPS phospholipase C, EC 3.1.4.-
   H2O + mannosylinositol phosphorylceramide A (C26) => ceramide-1 (C26) + mannose-1D-myo-inositol 1-phosphate  (endoplasmic reticulum)
   Evidence: PMID 11006294, 18296751

21. IPS phospholipase C, EC 3.1.4.-
   H2O + mannosylinositol phosphorylceramide B' (C24) => ceramide-2' (C24) + mannose-1D-myo-inositol 1-phosphate  (endoplasmic reticulum)
   Evidence: PMID 11006294, 18296751

22. IPS phospholipase C, EC 3.1.4.-
   H2O + mannosylinositol phosphorylceramide B' (C26) => ceramide-2' (C26) + mannose-1D-myo-inositol 1-phosphate  (endoplasmic reticulum)
   Evidence: PMID 11006294, 18296751

23. IPS phospholipase C, EC 3.1.4.-
   H2O + mannosylinositol phosphorylceramide B (C24) => ceramide-2 (C24) + mannose-1D-myo-inositol 1-phosphate  (endoplasmic reticulum)
   Evidence: PMID 11006294, 18296751

24. IPS phospholipase C, EC 3.1.4.-
   H2O + mannosylinositol phosphorylceramide B (C26) => ceramide-2 (C26) + mannose-1D-myo-inositol 1-phosphate  (endoplasmic reticulum)
   Evidence: PMID 11006294, 18296751

25. IPS phospholipase C, EC 3.1.4.-
   H2O + mannosylinositol phosphorylceramide C (C24) => ceramide-3 (C24) + mannose-1D-myo-inositol 1-phosphate  (endoplasmic reticulum)
   Evidence: PMID 11006294, 18296751

26. IPS phospholipase C, EC 3.1.4.-
   H2O + mannosylinositol phosphorylceramide C (C26) => ceramide-3 (C26) + mannose-1D-myo-inositol 1-phosphate  (endoplasmic reticulum)
   Evidence: PMID 11006294, 18296751

27. IPS phospholipase C, EC 3.1.4.-
   H2O + mannosylinositol phosphorylceramide D (C24) => ceramide-4 (C24) + mannose-1D-myo-inositol 1-phosphate  (endoplasmic reticulum)
   Evidence: PMID 11006294, 18296751

28. IPS phospholipase C, EC 3.1.4.-
   H2O + mannosylinositol phosphorylceramide D (C26) => ceramide-4 (C26) + mannose-1D-myo-inositol 1-phosphate  (endoplasmic reticulum)
   Evidence: PMID 11006294, 18296751

29. IPS phospholipase C, EC 3.1.4.-
   H2O + inositol phosphomannosylinositol phosphoceramide A (C24) => ceramide-1 (C24) + mannose-(1D-myo-inositol 1-phosphate)2  (endoplasmic reticulum)
   Evidence: PMID 11006294, 18296751

30. IPS phospholipase C, EC 3.1.4.-
   H2O + inositol phosphomannosylinositol phosphoceramide A (C26) => ceramide-1 (C26) + mannose-(1D-myo-inositol 1-phosphate)2  (endoplasmic reticulum)
   Evidence: PMID 11006294, 18296751

31. IPS phospholipase C, EC 3.1.4.-
   H2O + inositol phosphomannosylinositol phosphoceramide B' (C24) => ceramide-2' (C24) + mannose-(1D-myo-inositol 1-phosphate)2  (endoplasmic reticulum)
   Evidence: PMID 11006294, 18296751

32. IPS phospholipase C, EC 3.1.4.-
   H2O + inositol phosphomannosylinositol phosphoceramide B' (C26) => ceramide-2' (C26) + mannose-(1D-myo-inositol 1-phosphate)2  (endoplasmic reticulum)
   Evidence: PMID 11006294, 18296751

33. IPS phospholipase C, EC 3.1.4.-
   H2O + inositol phosphomannosylinositol phosphoceramide B (C24) => ceramide-2 (C24) + mannose-(1D-myo-inositol 1-phosphate)2  (endoplasmic reticulum)
   Evidence: PMID 11006294, 18296751

34. IPS phospholipase C, EC 3.1.4.-
   H2O + inositol phosphomannosylinositol phosphoceramide B (C26) => ceramide-2 (C26) + mannose-(1D-myo-inositol 1-phosphate)2  (endoplasmic reticulum)
   Evidence: PMID 11006294, 18296751

35. IPS phospholipase C, EC 3.1.4.-
   H2O + inositol phosphomannosylinositol phosphoceramide C (C24) => ceramide-3 (C24) + mannose-(1D-myo-inositol 1-phosphate)2  (endoplasmic reticulum)
   Evidence: PMID 11006294, 18296751

36. IPS phospholipase C, EC 3.1.4.-
   H2O + inositol phosphomannosylinositol phosphoceramide C (C26) => ceramide-3 (C26) + mannose-(1D-myo-inositol 1-phosphate)2  (endoplasmic reticulum)
   Evidence: PMID 11006294, 18296751

37. IPS phospholipase C, EC 3.1.4.-
   H2O + inositol phosphomannosylinositol phosphoceramide D (C24) => ceramide-4 (C24) + mannose-(1D-myo-inositol 1-phosphate)2  (endoplasmic reticulum)
   Evidence: PMID 11006294, 18296751

38. IPS phospholipase C, EC 3.1.4.-
   H2O + inositol phosphomannosylinositol phosphoceramide D (C26) => ceramide-4 (C26) + mannose-(1D-myo-inositol 1-phosphate)2  (endoplasmic reticulum)
   Evidence: PMID 11006294, 18296751

39. IPS phospholipase C, EC 3.1.4.-
   H2O + inositol-P-ceramide A (C24) => 1D-myo-inositol 3-phosphate + ceramide-1 (C24) + 2 H+  (mitochondrion)
   Evidence: PMID 17880915, 18296751
   Note: model.S(606,481) curated (PR #222)

40. IPS phospholipase C, EC 3.1.4.-
   H2O + inositol-P-ceramide A (C26) => 1D-myo-inositol 3-phosphate + ceramide-1 (C26) + 2 H+  (mitochondrion)
   Evidence: PMID 17880915, 18296751
   Note: model.S(606,482) curated (PR #222)

41. IPS phospholipase C, EC 3.1.4.-
   H2O + inositol-P-ceramide B' (C24) => 1D-myo-inositol 3-phosphate + ceramide-2' (C24) + 2 H+  (mitochondrion)
   Evidence: PMID 17880915, 18296751
   Note: model.S(606,483) curated (PR #222)

42. IPS phospholipase C, EC 3.1.4.-
   H2O + inositol-P-ceramide B' (C26) => 1D-myo-inositol 3-phosphate + ceramide-2' (C26) + 2 H+  (mitochondrion)
   Evidence: PMID 17880915, 18296751
   Note: model.S(606,484) curated (PR #222)

43. IPS phospholipase C, EC 3.1.4.-
   H2O + inositol-P-ceramide B (C24) => 1D-myo-inositol 3-phosphate + ceramide-2 (C24) + 2 H+  (mitochondrion)
   Evidence: PMID 17880915, 18296751
   Note: model.S(606,485) curated (PR #222)

44. IPS phospholipase C, EC 3.1.4.-
   H2O + inositol-P-ceramide B (C26) => 1D-myo-inositol 3-phosphate + ceramide-2 (C26) + 2 H+  (mitochondrion)
   Evidence: PMID 17880915, 18296751
   Note: model.S(606,486) curated (PR #222)

45. IPS phospholipase C, EC 3.1.4.-
   H2O + inositol-P-ceramide C (C24) => 1D-myo-inositol 3-phosphate + ceramide-3 (C24) + 2 H+  (mitochondrion)
   Evidence: PMID 17880915, 18296751
   Note: model.S(606,487) curated (PR #222)

46. IPS phospholipase C, EC 3.1.4.-
   H2O + inositol-P-ceramide C (C26) => 1D-myo-inositol 3-phosphate + ceramide-3 (C26) + 2 H+  (mitochondrion)
   Evidence: PMID 17880915, 18296751
   Note: model.S(606,488) curated (PR #222)

47. IPS phospholipase C, EC 3.1.4.-
   H2O + inositol-P-ceramide D (C24) => 1D-myo-inositol 3-phosphate + ceramide-4 (C24) + 2 H+  (mitochondrion)
   Evidence: PMID 17880915, 18296751
   Note: model.S(606,489) curated (PR #222)

48. IPS phospholipase C, EC 3.1.4.-
   H2O + inositol-P-ceramide D (C26) => 1D-myo-inositol 3-phosphate + ceramide-4 (C26) + 2 H+  (mitochondrion)
   Evidence: PMID 17880915, 18296751
   Note: model.S(606,490) curated (PR #222)

49. IPS phospholipase C, EC 3.1.4.-
   H2O + mannosylinositol phosphorylceramide A (C24) => ceramide-1 (C24) + mannose-1D-myo-inositol 1-phosphate  (mitochondrion)
   Evidence: PMID 17880915, 18296751

50. IPS phospholipase C, EC 3.1.4.-
   H2O + mannosylinositol phosphorylceramide A (C26) => ceramide-1 (C26) + mannose-1D-myo-inositol 1-phosphate  (mitochondrion)
   Evidence: PMID 17880915, 18296751

51. IPS phospholipase C, EC 3.1.4.-
   H2O + mannosylinositol phosphorylceramide B' (C24) => ceramide-2' (C24) + mannose-1D-myo-inositol 1-phosphate  (mitochondrion)
   Evidence: PMID 17880915, 18296751

52. IPS phospholipase C, EC 3.1.4.-
   H2O + mannosylinositol phosphorylceramide B' (C26) => ceramide-2' (C26) + mannose-1D-myo-inositol 1-phosphate  (mitochondrion)
   Evidence: PMID 17880915, 18296751

53. IPS phospholipase C, EC 3.1.4.-
   H2O + mannosylinositol phosphorylceramide B (C24) => ceramide-2 (C24) + mannose-1D-myo-inositol 1-phosphate  (mitochondrion)
   Evidence: PMID 17880915, 18296751

54. IPS phospholipase C, EC 3.1.4.-
   H2O + mannosylinositol phosphorylceramide B (C26) => ceramide-2 (C26) + mannose-1D-myo-inositol 1-phosphate  (mitochondrion)
   Evidence: PMID 17880915, 18296751

55. IPS phospholipase C, EC 3.1.4.-
   H2O + mannosylinositol phosphorylceramide C (C24) => ceramide-3 (C24) + mannose-1D-myo-inositol 1-phosphate  (mitochondrion)
   Evidence: PMID 17880915, 18296751

56. IPS phospholipase C, EC 3.1.4.-
   H2O + mannosylinositol phosphorylceramide C (C26) => ceramide-3 (C26) + mannose-1D-myo-inositol 1-phosphate  (mitochondrion)
   Evidence: PMID 17880915, 18296751

57. IPS phospholipase C, EC 3.1.4.-
   H2O + mannosylinositol phosphorylceramide D (C24) => ceramide-4 (C24) + mannose-1D-myo-inositol 1-phosphate  (mitochondrion)
   Evidence: PMID 17880915, 18296751

58. IPS phospholipase C, EC 3.1.4.-
   H2O + mannosylinositol phosphorylceramide D (C26) => ceramide-4 (C26) + mannose-1D-myo-inositol 1-phosphate  (mitochondrion)
   Evidence: PMID 17880915, 18296751

59. IPS phospholipase C, EC 3.1.4.-
   H2O + inositol phosphomannosylinositol phosphoceramide A (C24) => ceramide-1 (C24) + mannose-(1D-myo-inositol 1-phosphate)2  (mitochondrion)
   Evidence: PMID 17880915, 18296751

60. IPS phospholipase C, EC 3.1.4.-
   H2O + inositol phosphomannosylinositol phosphoceramide A (C26) => ceramide-1 (C26) + mannose-(1D-myo-inositol 1-phosphate)2  (mitochondrion)
   Evidence: PMID 17880915, 18296751

61. IPS phospholipase C, EC 3.1.4.-
   H2O + inositol phosphomannosylinositol phosphoceramide B' (C24) => ceramide-2' (C24) + mannose-(1D-myo-inositol 1-phosphate)2  (mitochondrion)
   Evidence: PMID 17880915, 18296751

62. IPS phospholipase C, EC 3.1.4.-
   H2O + inositol phosphomannosylinositol phosphoceramide B' (C26) => ceramide-2' (C26) + mannose-(1D-myo-inositol 1-phosphate)2  (mitochondrion)
   Evidence: PMID 17880915, 18296751

63. IPS phospholipase C, EC 3.1.4.-
   H2O + inositol phosphomannosylinositol phosphoceramide B (C24) => ceramide-2 (C24) + mannose-(1D-myo-inositol 1-phosphate)2  (mitochondrion)
   Evidence: PMID 17880915, 18296751

64. IPS phospholipase C, EC 3.1.4.-
   H2O + inositol phosphomannosylinositol phosphoceramide B (C26) => ceramide-2 (C26) + mannose-(1D-myo-inositol 1-phosphate)2  (mitochondrion)
   Evidence: PMID 17880915, 18296751

65. IPS phospholipase C, EC 3.1.4.-
   H2O + inositol phosphomannosylinositol phosphoceramide C (C24) => ceramide-3 (C24) + mannose-(1D-myo-inositol 1-phosphate)2  (mitochondrion)
   Evidence: PMID 17880915, 18296751

66. IPS phospholipase C, EC 3.1.4.-
   H2O + inositol phosphomannosylinositol phosphoceramide C (C26) => ceramide-3 (C26) + mannose-(1D-myo-inositol 1-phosphate)2  (mitochondrion)
   Evidence: PMID 17880915, 18296751

67. IPS phospholipase C, EC 3.1.4.-
   H2O + inositol phosphomannosylinositol phosphoceramide D (C24) => ceramide-4 (C24) + mannose-(1D-myo-inositol 1-phosphate)2  (mitochondrion)
   Evidence: PMID 17880915, 18296751

68. IPS phospholipase C, EC 3.1.4.-
   H2O + inositol phosphomannosylinositol phosphoceramide D (C26) => ceramide-4 (C26) + mannose-(1D-myo-inositol 1-phosphate)2  (mitochondrion)
   Evidence: PMID 17880915, 18296751

69. IPS phospholipase C, EC 3.1.4.-
   H2O + inositol-P-ceramide A (C24) => 1D-myo-inositol 1-phosphate + ceramide-1 (C24) + 2 H+  (endoplasmic reticulum)
   Evidence: PMID 11006294, 18296751
   Note: model.S(602,511) curated (PR #222)

70. IPS phospholipase C, EC 3.1.4.-
   H2O + inositol-P-ceramide A (C26) => 1D-myo-inositol 1-phosphate + ceramide-1 (C26) + 2 H+  (endoplasmic reticulum)
   Evidence: PMID 11006294, 18296751
   Note: model.S(602,512) curated (PR #222)

71. IPS phospholipase C, EC 3.1.4.-
   H2O + inositol-P-ceramide B' (C24) => 1D-myo-inositol 1-phosphate + ceramide-2' (C24) + 2 H+  (endoplasmic reticulum)
   Evidence: PMID 11006294, 18296751
   Note: model.S(602,513) curated (PR #222)

72. IPS phospholipase C, EC 3.1.4.-
   H2O + inositol-P-ceramide B' (C26) => 1D-myo-inositol 1-phosphate + ceramide-2' (C26) + 2 H+  (endoplasmic reticulum)
   Evidence: PMID 11006294, 18296751
   Note: model.S(602,514) curated (PR #222)

73. IPS phospholipase C, EC 3.1.4.-
   H2O + inositol-P-ceramide B (C24) => 1D-myo-inositol 1-phosphate + ceramide-2 (C24) + 2 H+  (endoplasmic reticulum)
   Evidence: PMID 11006294, 18296751
   Note: model.S(602,515) curated (PR #222)

74. IPS phospholipase C, EC 3.1.4.-
   H2O + inositol-P-ceramide B (C26) => 1D-myo-inositol 1-phosphate + ceramide-2 (C26) + 2 H+  (endoplasmic reticulum)
   Evidence: PMID 11006294, 18296751
   Note: model.S(602,516) curated (PR #222)

75. IPS phospholipase C, EC 3.1.4.-
   H2O + inositol-P-ceramide C (C24) => 1D-myo-inositol 1-phosphate + ceramide-3 (C24) + 2 H+  (endoplasmic reticulum)
   Evidence: PMID 11006294, 18296751
   Note: model.S(602,517) curated (PR #222)

76. IPS phospholipase C, EC 3.1.4.-
   H2O + inositol-P-ceramide C (C26) => 1D-myo-inositol 1-phosphate + ceramide-3 (C26) + 2 H+  (endoplasmic reticulum)
   Evidence: PMID 11006294, 18296751
   Note: model.S(602,518) curated (PR #222)

77. IPS phospholipase C, EC 3.1.4.-
   H2O + inositol-P-ceramide D (C24) => 1D-myo-inositol 1-phosphate + ceramide-4 (C24) + 2 H+  (endoplasmic reticulum)
   Evidence: PMID 11006294, 18296751
   Note: model.S(602,519) curated (PR #222)

78. IPS phospholipase C, EC 3.1.4.-
   H2O + inositol-P-ceramide D (C26) => 1D-myo-inositol 1-phosphate + ceramide-4 (C26) + 2 H+  (endoplasmic reticulum)
   Evidence: PMID 11006294, 18296751
   Note: model.S(602,520) curated (PR #222)

79. serine palmitotransferase, EC 2.3.1.50
   H+ + L-serine + palmitoyl-CoA => 3-ketosphinganine + CO2 + CoA  (endoplasmic reticulum)
   Genes: LCB1 and LCB2
   Evidence: PMID 10713067, 18296751, 2066332, 8058731
   Note: model.S(602,761) curated (PR #222)

80. 3-dehydrosphinganine reductase, EC 1.1.1.102
   3-ketosphinganine + H+ + NADPH => NADP(+) + sphinganine  (endoplasmic reticulum)
   Evidence: PMID 18296751, 9804843
   Note: model.S(602,36) curated (PR #222)

81. ceramide-1 synthase (24C), EC 2.3.1.24
   sphinganine + tetracosanoyl-CoA => ceramide-1 (C24) + CoA + H+  (endoplasmic reticulum)
   Genes: LAG1 or LAC1
   Evidence: PMID 11387200, 15692566, 18296751

82. ceramide-1 synthase (26C), EC 2.3.1.24
   hexacosanoyl-CoA + sphinganine => ceramide-1 (C26) + CoA + H+  (endoplasmic reticulum)
   Genes: LAG1 or LAC1
   Evidence: PMID 11387200, 15692566, 18296751
   Note: MetaNetX ID curated (PR #220) | alternative MetaNetX ID MNXR110315 (PR #220)

83. phytosphingosine synthesis, EC 1.-.-.-
   H+ + NADPH + oxygen + sphinganine => H2O + NADP(+) + phytosphingosine  (endoplasmic reticulum)
   Evidence: PMID 18296751, 9368039
   Note: MetaNetX ID curated (PR #220) | alternative MetaNetX ID MNXR110321 (PR #220)

84. sphingolipid long chain base kinase (sphinganine), EC 2.7.1.91
   ATP + sphinganine => ADP + H+ + sphinganine 1-phosphate  (endoplasmic reticulum)
   Genes: LCB4
   Evidence: PMID 18296751, 9677363

85. sphinganine phosphate lyase, EC 4.1.2.27
   sphinganine 1-phosphate => hexadecanal + O-phosphoethanolamine  (endoplasmic reticulum)
   Genes: DPL1
   Evidence: PMID 18296751, 9334171

86. sphingoid base-phosphate phosphatase (sphinganine 1-phosphatase), EC 3.1.3.-
   H2O + sphinganine 1-phosphate => phosphate + sphinganine  (endoplasmic reticulum)
   Genes: LCB3 or YSR3
   Evidence: PMID 18296751, 9353337, 9419344

87. 2-Propyn-1-al:NAD+ oxidoreductase, EC 1.2.1.3
   H2O + NAD + 2-Propynal <=> 2 H+ + NADH + Propynoate  (cytoplasm)
   Note: added after new annotation (PR #142)

88. 3alpha,7alpha-Dihydroxy-5beta-cholestan-26-al:NAD+ oxidoreductase, EC 1.2.1.3
   H2O + NAD + 3alpha,7alpha-Dihydroxy-5beta-cholestan-26-al <=> 2 H+ + NADH + 3alpha,7alpha-Dihydroxy-5beta-cholestanate  (cytoplasm)
   Note: added after new annotation (PR #142)